2702.475 (emmamglass/bacterialvaginosis_interactions): D-Glutamine and D-glutamate metabolism
Organism: Gardnerella vaginalis
3 reactions and 4 genes.
The model file names no subsystems; reactions are grouped by the subsystem or pathway that their identifiers have in BiGG, VMH, KEGG or MetaCyc, so a group may be only a fragment of its pathway.
Gene identifiers with a prefix, such as gva:HMPREF0424_1100, appear to be sequence matches in KEGG and can belong to other species.

- ATP + L-Alanine + UDP-MurNAc => ADP + Phosphate + H+ + UDP-N-acetylmuramoyl-L-alanine in the cytosol. UDP-N-acetylmuramate:L-alanine ligase (ADP-forming) (EC 6.3.2.8), encoded by gva:HMPREF0424_1100.
- UDP-N-acetylmuramoyl-L-alanine + D-Glutamate + ATP => UDP-N-acetylmuramoyl-L-alanyl-D-glutamate + ADP + Phosphate + H+ in the cytosol. UDP-N-acetylmuramoyl-L-alanine:D-glutamate ligase(ADP-forming) (EC 6.3.2.9), encoded by rbh:B4966_12625 or gva:HMPREF0424_1103.
- L-Glutamate <=> D-Glutamate in the cytosol. Glutamate Racemase (EC 5.1.1.3), encoded by gva:HMPREF0424_0440.

Genes: rbh:B4966_12625, gva:HMPREF0424_1103, gva:HMPREF0424_1100, gva:HMPREF0424_0440